A KEGG organism pathway
Organism: Staphylococcus aureus subsp. aureus TW20 (MRSA) (Prokaryotes > Bacteria > Bacilli > Staphylococcus) (part 2 of 6)
Projected from a reference pathway through KEGG orthologs, so not all of it need apply to this organism.

[Reaction sequence 10]
4) (1R,6R)-6-Hydroxy-2-succinylcyclohexa-2,4-diene-1-carboxylate <=> 2-Succinylbenzoate. 2-Succinylbenzoate + H2O <=> (1R,6R)-6-Hydroxy-2-succinylcyclohexa-2,4-diene-1-carboxylate (R04031, EC 4.2.1.113). Catalysed by o-succinylbenzoate synthase: SATW20_17850.
5) 2-Succinylbenzoate <=> 2-Succinylbenzoyl-CoA. ATP + 2-Succinylbenzoate + CoA <=> AMP + Diphosphate + 2-Succinylbenzoyl-CoA (R04030, EC 6.2.1.26). Catalysed by o-succinylbenzoate---CoA ligase: SATW20_17860.
6) 2-Succinylbenzoyl-CoA <=> 1,4-Dihydroxy-2-naphthoyl-CoA. 2-Succinylbenzoyl-CoA <=> 1,4-Dihydroxy-2-naphthoyl-CoA + H2O (R07263, EC 4.1.3.36). Catalysed by naphthoate synthase: menB (SATW20_10420).
7) 1,4-Dihydroxy-2-naphthoyl-CoA <=> 1,4-Dihydroxy-2-naphthoate. 1,4-Dihydroxy-2-naphthoyl-CoA + H2O <=> 1,4-Dihydroxy-2-naphthoate + CoA (R07262, EC 3.1.2.28). Catalysed by 1,4-dihydroxy-2-naphthoyl-CoA hydrolase: SATW20_09440.
8) 1,4-Dihydroxy-2-naphthoate + all-trans-Polyprenyl diphosphate <=> Demethylmenaquinol. all-trans-Polyprenyl diphosphate + 1,4-Dihydroxy-2-naphthoate <=> Demethylmenaquinol + Diphosphate + CO2 (R10757, EC 2.5.1.74). Catalysed by 1,4-dihydroxy-2-naphthoate polyprenyltransferase: SATW20_10380.
9) Demethylmenaquinol <=> Menaquinol. Demethylmenaquinol + S-Adenosyl-L-methionine <=> Menaquinol + S-Adenosyl-L-homocysteine (R09736, EC 2.1.1.163). Catalysed by demethylmenaquinone methyltransferase / 2-methoxy-6-polyprenyl-1,4-benzoquinol methylase: menH (SATW20_14680).

[Reaction sequence 11]
1) L-Glutamyl-tRNA(Glu) <=> (S)-4-Amino-5-oxopentanoate. L-Glutamyl-tRNA(Glu) + NADPH + H+ <=> (S)-4-Amino-5-oxopentanoate + tRNA(Glu) + NADP+ (R04109, EC 1.2.1.70). Catalysed by glutamyl-tRNA reductase: hemA (SATW20_16630).
2) (S)-4-Amino-5-oxopentanoate <=> 5-Aminolevulinate. 5-Aminolevulinate <=> (S)-4-Amino-5-oxopentanoate (R02272, EC 5.4.3.8). Catalysed by glutamate-1-semialdehyde 2,1-aminomutase: hemL (SATW20_16580), SATW20_18580.
3) 5-Aminolevulinate <=> Porphobilinogen. 2 5-Aminolevulinate <=> Porphobilinogen + 2 H2O (R00036, EC 4.2.1.24). Catalysed by porphobilinogen synthase: hemB (SATW20_16590).
4) Porphobilinogen <=> Hydroxymethylbilane. 4 Porphobilinogen + H2O <=> Hydroxymethylbilane + 4 Ammonia (R00084, EC 2.5.1.61). Catalysed by hydroxymethylbilane synthase: hemC (SATW20_16610).
5) Hydroxymethylbilane <=> Uroporphyrinogen III. Hydroxymethylbilane <=> Uroporphyrinogen III + H2O (R03165, EC 4.2.1.75). Catalysed by uroporphyrinogen-III synthase: hemD (SATW20_16600).
6) Uroporphyrinogen III <=> Coproporphyrinogen III. Uroporphyrinogen III <=> Coproporphyrinogen III + 4 CO2 (R03197, EC 4.1.1.37). Catalysed by uroporphyrinogen decarboxylase: hemE (SATW20_18280).
7) Coproporphyrinogen III <=> Coproporphyrin III. Coproporphyrinogen III + 3 Oxygen <=> Coproporphyrin III + 3 Hydrogen peroxide (R04178, EC 1.3.3.15). Catalysed by protoporphyrinogen/coproporphyrinogen III oxidase: hemY (SATW20_18260).
8) Coproporphyrin III <=> Fe-coproporphyrin III. Fe-coproporphyrin III + 2 H+ <=> Coproporphyrin III + Fe2+ (R11329, EC 4.99.1.9). Catalysed by protoporphyrin/coproporphyrin ferrochelatase: hemH (SATW20_18270).
9) Fe-coproporphyrin III <=> Heme. Fe-coproporphyrin III + 2 Hydrogen peroxide <=> Heme + 2 CO2 + 4 H2O (R11522, EC 1.3.98.5). Catalysed by hydrogen peroxide-dependent heme synthase: SATW20_06560.

[Reaction sequence 12]
1) ADP <=> dADP. dADP + Thioredoxin disulfide + H2O <=> Thioredoxin + ADP (R02017, EC 1.17.4.1). Catalysed by ribonucleoside-diphosphate reductase alpha chain: rir1 (SATW20_08060), SATW20_20390; ribonucleoside-diphosphate reductase beta chain: rir2 (SATW20_08070), SATW20_20380.
2) dADP <=> dATP. ATP + dADP <=> ADP + dATP (R01137, EC 2.7.4.6). Catalysed by nucleoside-diphosphate kinase: ndk (SATW20_14660).
3) New starting compound: GDP <=> dGDP. dGDP + Thioredoxin disulfide + H2O <=> GDP + Thioredoxin (R02019, EC 1.17.4.1). Catalysed by ribonucleoside-diphosphate reductase alpha chain: rir1, SATW20_20390; ribonucleoside-diphosphate reductase beta chain: rir2, SATW20_20380.
4) dGDP <=> dGTP. ATP + dGDP <=> ADP + dGTP (R01857, EC 2.7.4.6). Catalysed by nucleoside-diphosphate kinase: ndk.
5) New starting compound: CDP <=> dCDP. dCDP + Thioredoxin disulfide + H2O <=> Thioredoxin + CDP (R02024, EC 1.17.4.1). Catalysed by ribonucleoside-diphosphate reductase alpha chain: rir1, SATW20_20390; ribonucleoside-diphosphate reductase beta chain: rir2, SATW20_20380.
6) dCDP <=> dCTP. ATP + dCDP <=> ADP + dCTP (R02326, EC 2.7.4.6). Catalysed by nucleoside-diphosphate kinase: ndk.
7) New starting compound: UDP <=> dUDP. dUDP + Thioredoxin disulfide + H2O <=> Thioredoxin + UDP (R02018, EC 1.17.4.1). Catalysed by ribonucleoside-diphosphate reductase alpha chain: rir1, SATW20_20390; ribonucleoside-diphosphate reductase beta chain: rir2, SATW20_20380.
8) dUDP <=> dUTP. ATP + dUDP <=> ADP + dUTP (R02331, EC 2.7.4.6). Catalysed by nucleoside-diphosphate kinase: ndk.

[Reaction sequence 13]
1) GTP <=> Formamidopyrimidine nucleoside triphosphate. Reaction R00428 (SATW20_06360), as in step 1 of reaction sequence 3.
2) Formamidopyrimidine nucleoside triphosphate <=> 2,5-Diaminopyrimidine nucleoside triphosphate. Reaction R05046 (SATW20_06360), as in step 2 of reaction sequence 3.
3) 2,5-Diaminopyrimidine nucleoside triphosphate <=> 2,5-Diamino-6-(5'-triphosphoryl-3',4'-trihydroxy-2'-oxopentyl)-amino-4-oxopyrimidine. Reaction R05048 (SATW20_06360), as in step 3 of reaction sequence 3.
4) 2,5-Diamino-6-(5'-triphosphoryl-3',4'-trihydroxy-2'-oxopentyl)-amino-4-oxopyrimidine <=> 7,8-Dihydroneopterin 3'-triphosphate. Reaction R04639 (SATW20_06360), as in step 4 of reaction sequence 3.
5) 7,8-Dihydroneopterin 3'-triphosphate <=> 6-Carboxy-5,6,7,8-tetrahydropterin. 7,8-Dihydroneopterin 3'-triphosphate + H2O <=> 6-Carboxy-5,6,7,8-tetrahydropterin + Acetaldehyde + Triphosphate (R09959, EC 4.1.2.50). Catalysed by 6-pyruvoyltetrahydropterin/6-carboxytetrahydropterin synthase: SATW20_07860.
6) 6-Carboxy-5,6,7,8-tetrahydropterin <=> 7-Carboxy-7-carbaguanine. 6-Carboxy-5,6,7,8-tetrahydropterin <=> 7-Carboxy-7-carbaguanine + Ammonia (R10002, EC 4.3.99.3). Catalysed by 7-carboxy-7-deazaguanine synthase: SATW20_07850.
7) 7-Carboxy-7-carbaguanine <=> 7-Cyano-7-carbaguanine. 2 ATP + Ammonia + 7-Carboxy-7-carbaguanine <=> 2 AMP + 2 Diphosphate + 7-Cyano-7-carbaguanine (R09978, EC 6.3.4.20). Catalysed by 7-cyano-7-deazaguanine synthase: queC (SATW20_07870).
8) 7-Cyano-7-carbaguanine <=> 7-Aminomethyl-7-carbaguanine. 7-Aminomethyl-7-carbaguanine + 2 NADP+ <=> 7-Cyano-7-carbaguanine + 2 NADPH + 2 H+ (R07605, EC 1.7.1.13). Catalysed by 7-cyano-7-deazaguanine reductase: queF (SATW20_08030).

[Reaction sequence 14]
1) Phosphoenolpyruvate + D-Erythrose 4-phosphate <=> 2-Dehydro-3-deoxy-D-arabino-heptonate 7-phosphate. Phosphoenolpyruvate + D-Erythrose 4-phosphate + H2O <=> 2-Dehydro-3-deoxy-D-arabino-heptonate 7-phosphate + Orthophosphate (R01826, EC 2.5.1.54). Catalysed by 3-deoxy-7-phosphoheptulonate synthase / chorismate mutase: SATW20_17270.
2) 2-Dehydro-3-deoxy-D-arabino-heptonate 7-phosphate <=> 3-Dehydroquinate. 2-Dehydro-3-deoxy-D-arabino-heptonate 7-phosphate <=> 3-Dehydroquinate + Orthophosphate (R03083, EC 4.2.3.4). Catalysed by 3-dehydroquinate synthase: aroB (SATW20_14640).
3) 3-Dehydroquinate <=> 3-Dehydroshikimate. 3-Dehydroquinate <=> 3-Dehydroshikimate + H2O (R03084, EC 4.2.1.10). Catalysed by 3-dehydroquinate dehydratase I: SATW20_08780.
4) 3-Dehydroshikimate <=> Shikimate. Shikimate + NADP+ <=> 3-Dehydroshikimate + NADPH + H+ (R02413, EC 1.1.1.25). Catalysed by shikimate dehydrogenase: aroE (SATW20_15920).
5) Shikimate <=> Shikimate 3-phosphate. ATP + Shikimate <=> ADP + Shikimate 3-phosphate (R02412, EC 2.7.1.71). Catalysed by shikimate kinase: SATW20_15340.
6) Shikimate 3-phosphate <=> 5-O-(1-Carboxyvinyl)-3-phosphoshikimate. Phosphoenolpyruvate + Shikimate 3-phosphate <=> Orthophosphate + 5-O-(1-Carboxyvinyl)-3-phosphoshikimate (R03460, EC 2.5.1.19). Catalysed by 3-phosphoshikimate 1-carboxyvinyltransferase: aroA (SATW20_14630).
7) 5-O-(1-Carboxyvinyl)-3-phosphoshikimate <=> Chorismate. 5-O-(1-Carboxyvinyl)-3-phosphoshikimate <=> Chorismate + Orthophosphate (R01714, EC 4.2.3.5). Catalysed by chorismate synthase: aroC (SATW20_14650).

[Reaction sequence 15]
1) L-Serine <=> O-Phospho-L-serine. ATP + L-Serine <=> ADP + O-Phospho-L-serine (R12344, EC 2.7.1.225). Catalysed by L-serine kinase (ATP) / ParB family transcriptional regulator, heme-responsive regulator: sbnI (SATW20_01360).
2) O-Phospho-L-serine <=> N-[(2S)-2-Amino-2-carboxyethyl]-L-glutamate. O-Phospho-L-serine + L-Glutamate <=> N-[(2S)-2-Amino-2-carboxyethyl]-L-glutamate + Orthophosphate (R11705, EC 2.5.1.140). Catalysed by N-(2-amino-2-carboxyethyl)-L-glutamate synthase: sbnA (SATW20_01280).
3) N-[(2S)-2-Amino-2-carboxyethyl]-L-glutamate <=> L-2,3-Diaminopropanoate. N-[(2S)-2-Amino-2-carboxyethyl]-L-glutamate + NAD+ + H2O <=> 2-Oxoglutarate + L-2,3-Diaminopropanoate + NADH + H+ (R11655, EC 1.5.1.51). Catalysed by N-[(2S)-2-amino-2-carboxyethyl]-L-glutamate dehydrogenase: sbnB (SATW20_01290).
4) L-2,3-Diaminopropanoate + Citrate <=> 2-[(L-Alanin-3-ylcarbamoyl)methyl]-2-hydroxybutanedioate. ATP + L-2,3-Diaminopropanoate + Citrate <=> AMP + Diphosphate + 2-[(L-Alanin-3-ylcarbamoyl)methyl]-2-hydroxybutanedioate (R12308, EC 6.3.2.54). Catalysed by L-2,3-diaminopropanoate---citrate ligase: sbnE (SATW20_01320).
5) 2-[(L-Alanin-3-ylcarbamoyl)methyl]-2-hydroxybutanedioate <=> 2-[(2-Aminoethylcarbamoyl)methyl]-2-hydroxybutanedioate. 2-[(L-Alanin-3-ylcarbamoyl)methyl]-2-hydroxybutanedioate <=> 2-[(2-Aminoethylcarbamoyl)methyl]-2-hydroxybutanedioate + CO2 (R12309, EC 4.1.1.117). Catalysed by 2-[(L-alanin-3-ylcarbamoyl)methyl]-2-hydroxybutanedioate decarboxylase: sbnH (SATW20_01350).
6) 2-[(2-Aminoethylcarbamoyl)methyl]-2-hydroxybutanedioate <=> 2-[(L-Alanin-3-ylcarbamoyl)methyl]-3-(2-aminoethylcarbamoyl)-2-hydroxypropanoate. ATP + 2-[(2-Aminoethylcarbamoyl)methyl]-2-hydroxybutanedioate + L-2,3-Diaminopropanoate <=> AMP + Diphosphate + 2-[(L-Alanin-3-ylcarbamoyl)methyl]-3-(2-aminoethylcarbamoyl)-2-hydroxypropanoate (R12311, EC 6.3.2.55). Catalysed by 2-[(L-alanin-3-ylcarbamoyl)methyl]-3-(2-aminoethylcarbamoyl)-2-hydroxypropanoate/diaminobutyryl-citryl-ethanolamine synthase: sbnF (SATW20_01330).
7) 2-[(L-Alanin-3-ylcarbamoyl)methyl]-3-(2-aminoethylcarbamoyl)-2-hydroxypropanoate <=> Staphyloferrin B. ATP + 2-[(L-Alanin-3-ylcarbamoyl)methyl]-3-(2-aminoethylcarbamoyl)-2-hydroxypropanoate + 2-Oxoglutarate <=> AMP + Diphosphate + Staphyloferrin B (R12312, EC 6.3.2.56). Catalysed by staphyloferrin B/achromobactin synthase: sbnC (SATW20_01300).

[Reaction sequence 16]
1) D-Fructose 6-phosphate <=> D-Glucosamine 6-phosphate. L-Glutamine + D-Fructose 6-phosphate <=> L-Glutamate + D-Glucosamine 6-phosphate (R00768, EC 2.6.1.16). Catalysed by glutamine---fructose-6-phosphate transaminase (isomerizing): glmS (SATW20_22900).
2) D-Glucosamine 6-phosphate <=> alpha-D-Glucosamine 1-phosphate. alpha-D-Glucosamine 1-phosphate <=> D-Glucosamine 6-phosphate (R02060, EC 5.4.2.10). Catalysed by phosphoglucosamine mutase: SATW20_22960.
3) alpha-D-Glucosamine 1-phosphate <=> N-Acetyl-alpha-D-glucosamine 1-phosphate. Acetyl-CoA + alpha-D-Glucosamine 1-phosphate <=> CoA + N-Acetyl-alpha-D-glucosamine 1-phosphate (R05332, EC 2.3.1.157). Catalysed by bifunctional UDP-N-acetylglucosamine pyrophosphorylase / glucosamine-1-phosphate N-acetyltransferase: gcaD (SATW20_05670).
4) N-Acetyl-alpha-D-glucosamine 1-phosphate <=> UDP-N-acetyl-alpha-D-glucosamine. UTP + N-Acetyl-alpha-D-glucosamine 1-phosphate <=> Diphosphate + UDP-N-acetyl-alpha-D-glucosamine (R00416, EC 2.7.7.23). Catalysed by bifunctional UDP-N-acetylglucosamine pyrophosphorylase / glucosamine-1-phosphate N-acetyltransferase: gcaD.
5) UDP-N-acetyl-alpha-D-glucosamine <=> UDP-N-acetyl-3-(1-carboxyvinyl)-D-glucosamine. Phosphoenolpyruvate + UDP-N-acetyl-alpha-D-glucosamine <=> UDP-N-acetyl-3-(1-carboxyvinyl)-D-glucosamine + Orthophosphate (R00660, EC 2.5.1.7). Catalysed by UDP-N-acetylglucosamine 1-carboxyvinyltransferase: murA1 (SATW20_22380), murA2 (SATW20_22620).
6) UDP-N-acetyl-3-(1-carboxyvinyl)-D-glucosamine <=> UDP-N-acetylmuramate. UDP-N-acetylmuramate + NAD+ <=> UDP-N-acetyl-3-(1-carboxyvinyl)-D-glucosamine + NADH + H+ (R03191, EC 1.3.1.98). Catalysed by UDP-N-acetylmuramate dehydrogenase: murB (SATW20_08130). Alternatively: UDP-N-acetylmuramate + NADP+ <=> UDP-N-acetyl-3-(1-carboxyvinyl)-D-glucosamine + NADPH + H+ (R03192, EC 1.3.1.98). Catalysed by UDP-N-acetylmuramate dehydrogenase: murB.

[Reaction sequence 17]
1) Chorismate <=> Anthranilate. Chorismate + Ammonia <=> Anthranilate + Pyruvate + H2O (R00985, EC 4.1.3.27). Catalysed by anthranilate synthase component I: trpE (SATW20_13670); anthranilate synthase component II: trpG (SATW20_13680). Alternatively: Chorismate + L-Glutamine <=> Anthranilate + Pyruvate + L-Glutamate (R00986, EC 4.1.3.27). Catalysed by anthranilate synthase component I: trpE; anthranilate synthase component II: trpG.
2) Anthranilate <=> N-(5-Phospho-D-ribosyl)anthranilate. N-(5-Phospho-D-ribosyl)anthranilate + Diphosphate <=> Anthranilate + 5-Phospho-alpha-D-ribose 1-diphosphate (R01073, EC 2.4.2.18). Catalysed by anthranilate phosphoribosyltransferase: trpD (SATW20_13690).
3) N-(5-Phospho-D-ribosyl)anthranilate <=> 1-(2-Carboxyphenylamino)-1-deoxy-D-ribulose 5-phosphate (R03509, EC 5.3.1.24). Catalysed by phosphoribosylanthranilate isomerase: trpF (SATW20_13710).
4) 1-(2-Carboxyphenylamino)-1-deoxy-D-ribulose 5-phosphate <=> Indoleglycerol phosphate. 1-(2-Carboxyphenylamino)-1-deoxy-D-ribulose 5-phosphate <=> Indoleglycerol phosphate + CO2 + H2O (R03508, EC 4.1.1.48). Catalysed by indole-3-glycerol phosphate synthase: trpC (SATW20_13700).
5) Indoleglycerol phosphate <=> L-Tryptophan. L-Serine + Indoleglycerol phosphate <=> L-Tryptophan + D-Glyceraldehyde 3-phosphate + H2O (R02722, EC 4.2.1.20). Catalysed by tryptophan synthase alpha chain: trpA (SATW20_13730); tryptophan synthase beta chain: trpB (SATW20_13720).

[Reaction sequence 18]
1) IMP <=> Xanthosine 5'-phosphate. IMP + NAD+ + H2O <=> Xanthosine 5'-phosphate + NADH + H+ (R01130, EC 1.1.1.205). Catalysed by IMP dehydrogenase: guaB (SATW20_04560).
2) Xanthosine 5'-phosphate <=> GMP. ATP + Xanthosine 5'-phosphate + Ammonia <=> AMP + Diphosphate + GMP (R01230, EC 6.3.5.2). Catalysed by GMP synthase (glutamine-hydrolysing): guaA (SATW20_04570). Alternatively: ATP + Xanthosine 5'-phosphate + L-Glutamine + H2O <=> AMP + Diphosphate + GMP + L-Glutamate (R01231, EC 6.3.5.2). Catalysed by GMP synthase (glutamine-hydrolysing): guaA.
3) GMP <=> GDP. ATP + GMP <=> ADP + GDP (R00332, EC 2.7.4.8). Catalysed by guanylate kinase: gmk (SATW20_12030).
4) GDP <=> GTP. ATP + GDP <=> ADP + GTP (R00330, EC 2.7.4.6). Catalysed by nucleoside-diphosphate kinase: ndk.

[Reaction sequence 19]
1) UMP <=> UDP. ATP + UMP <=> ADP + UDP (R00158, EC 2.7.4.22). Catalysed by uridylate kinase: pyrH (SATW20_12520).
2) UDP <=> UTP. ATP + UDP <=> ADP + UTP (R00156, EC 2.7.4.6). Catalysed by nucleoside-diphosphate kinase: ndk.
3) UTP <=> CTP. ATP + UTP + Ammonia <=> ADP + Orthophosphate + CTP (R00571, EC 6.3.4.2). Catalysed by CTP synthase: pyrG (SATW20_22650). Alternatively: ATP + UTP + L-Glutamine + H2O <=> ADP + Orthophosphate + CTP + L-Glutamate (R00573, EC 6.3.4.2). Catalysed by CTP synthase: pyrG.
4) CTP <=> CDP. ATP + CDP <=> ADP + CTP (R00570, EC 2.7.4.6). Catalysed by nucleoside-diphosphate kinase: ndk.

[Reaction sequence 20]
1) L-Valine <=> 3-Methyl-2-oxobutanoic acid. L-Valine + 2-Oxoglutarate <=> 3-Methyl-2-oxobutanoic acid + L-Glutamate (R01214, EC 2.6.1.42). Catalysed by branched-chain amino acid aminotransferase: SATW20_06240.
2) 3-Methyl-2-oxobutanoic acid <=> 2-Dehydropantoate. 5,10-Methylenetetrahydrofolate + 3-Methyl-2-oxobutanoic acid + H2O <=> Tetrahydrofolate + 2-Dehydropantoate (R01226, EC 2.1.2.11). Catalysed by 3-methyl-2-oxobutanoate hydroxymethyltransferase: panB (SATW20_27380).
3) 2-Dehydropantoate <=> (R)-Pantoate. (R)-Pantoate + NADP+ <=> 2-Dehydropantoate + NADPH + H+ (R02472, EC 1.1.1.169). Catalysed by 2-dehydropantoate 2-reductase: SATW20_25720, SATW20_27390.
4) New starting compound: L-Aspartate <=> beta-Alanine. L-Aspartate <=> beta-Alanine + CO2 (R00489, EC 4.1.1.11). Catalysed by aspartate 1-decarboxylase: panD (SATW20_27360).
5) (R)-Pantoate + beta-Alanine <=> Pantothenate. ATP + (R)-Pantoate + beta-Alanine <=> AMP + Diphosphate + Pantothenate (R02473, EC 6.3.2.1). Catalysed by pantoate--beta-alanine ligase: panC (SATW20_27370).

[Reaction sequence 21]
1) Pantothenate <=> D-4'-Phosphopantothenate. ATP + Pantothenate <=> ADP + D-4'-Phosphopantothenate (R03018, EC 2.7.1.33). Catalysed by type II pantothenate kinase: coaW (SATW20_22680).
2) D-4'-Phosphopantothenate <=> (R)-4'-Phosphopantothenoyl-L-cysteine. CTP + D-4'-Phosphopantothenate + L-Cysteine <=> CMP + Diphosphate + (R)-4'-Phosphopantothenoyl-L-cysteine (R04231, EC 6.3.2.5). Catalysed by phosphopantothenoylcysteine decarboxylase / phosphopantothenate---cysteine ligase: SATW20_12050.
3) (R)-4'-Phosphopantothenoyl-L-cysteine <=> Pantetheine 4'-phosphate. (R)-4'-Phosphopantothenoyl-L-cysteine <=> Pantetheine 4'-phosphate + CO2 (R03269, EC 4.1.1.36). Catalysed by phosphopantothenoylcysteine decarboxylase / phosphopantothenate---cysteine ligase: SATW20_12050.
4) Pantetheine 4'-phosphate <=> Dephospho-CoA. ATP + Pantetheine 4'-phosphate <=> Diphosphate + Dephospho-CoA (R03035, EC 2.7.7.3). Catalysed by pantetheine-phosphate adenylyltransferase: coaD (SATW20_11190).
5) Dephospho-CoA <=> CoA. ATP + Dephospho-CoA <=> ADP + CoA (R00130, EC 2.7.1.24). Catalysed by dephospho-CoA kinase: coaE (SATW20_16780).

[Reaction sequence 22]
1) Pimeloyl-[acyl-carrier protein] <=> 8-Amino-7-oxononanoate. Pimeloyl-[acyl-carrier protein] + L-Alanine <=> 8-Amino-7-oxononanoate + Acyl-carrier protein + CO2 (R10124, EC 2.3.1.47). Catalysed by 8-amino-7-oxononanoate synthase: SATW20_25540.
2) New starting compound: Pimeloyl-CoA <=> 8-Amino-7-oxononanoate. Pimeloyl-CoA + L-Alanine <=> 8-Amino-7-oxononanoate + CoA + CO2 (R03210, EC 2.3.1.47). Catalysed by 8-amino-7-oxononanoate synthase: SATW20_25540.
3) 8-Amino-7-oxononanoate <=> 7,8-Diaminononanoate. S-Adenosyl-L-methionine + 8-Amino-7-oxononanoate <=> S-Adenosyl-4-methylthio-2-oxobutanoate + 7,8-Diaminononanoate (R03231, EC 2.6.1.62). Catalysed by adenosylmethionine---8-amino-7-oxononanoate aminotransferase: bioA (SATW20_25560).
4) 7,8-Diaminononanoate <=> Dethiobiotin. ATP + 7,8-Diaminononanoate + CO2 <=> ADP + Orthophosphate + Dethiobiotin (R03182, EC 6.3.3.3). Catalysed by dethiobiotin synthetase: SATW20_25570.
5) Dethiobiotin <=> Biotin. Dethiobiotin + Sulfur donor + 2 S-Adenosyl-L-methionine + 2 e- + 2 H+ <=> Biotin + 2 L-Methionine + 2 5'-Deoxyadenosine (R01078, EC 2.8.1.6). Catalysed by biotin synthase: bioB (SATW20_25550).

[Reaction sequence 23]
1) GTP <=> (8S)-3',8-Cyclo-7,8-dihydroguanosine 5'-triphosphate. GTP + S-Adenosyl-L-methionine + Reduced acceptor <=> (8S)-3',8-Cyclo-7,8-dihydroguanosine 5'-triphosphate + 5'-Deoxyadenosine + L-Methionine + Acceptor (R09394, EC 4.1.99.22). Catalysed by GTP 3',8-cyclase: moaA (SATW20_24000).
2) (8S)-3',8-Cyclo-7,8-dihydroguanosine 5'-triphosphate <=> Precursor Z. (8S)-3',8-Cyclo-7,8-dihydroguanosine 5'-triphosphate + H2O <=> Precursor Z + Diphosphate (R11372, EC 4.6.1.17). Catalysed by cyclic pyranopterin monophosphate synthase: moaC (SATW20_24060).
3) Precursor Z <=> Molybdopterin. Precursor Z + 2 Thiocarboxy-[sulfur-carrier protein] <=> Molybdopterin + 2 Sulfur-carrier protein (R09395, EC 2.8.1.12). Catalysed by molybdopterin synthase catalytic subunit: moaE (SATW20_24030).
4) Molybdopterin <=> Adenylated molybdopterin. ATP + Molybdopterin <=> Diphosphate + Adenylated molybdopterin (R09726, EC 2.7.7.75). Catalysed by molybdopterin adenylyltransferase: moaB (SATW20_24070).
5) Adenylated molybdopterin <=> Molybdoenzyme molybdenum cofactor. Adenylated molybdopterin + Molybdate <=> Molybdoenzyme molybdenum cofactor + AMP + H2O (R09735, EC 2.10.1.1). Catalysed by molybdopterin molybdotransferase: moeA (SATW20_24050).

[Reaction sequence 24]
1) trans,trans-Farnesyl diphosphate <=> Presqualene diphosphate. 2 trans,trans-Farnesyl diphosphate <=> Diphosphate + Presqualene diphosphate (R00702, EC 2.5.1.96). Catalysed by 4,4'-diapophytoene synthase: crtM (SATW20_26840).
2) Presqualene diphosphate <=> 4,4'-Diapophytoene. Presqualene diphosphate <=> 4,4'-Diapophytoene + Diphosphate (R09793, EC 2.5.1.96). Catalysed by 4,4'-diapophytoene synthase: crtM.
3) 4,4'-Diapophytoene <=> 4,4'-Diaponeurosporene. 4,4'-Diapophytoene + 3 FAD <=> 4,4'-Diaponeurosporene + 3 FADH2 (R07653, EC 1.3.8.2). Catalysed by 4,4'-diapophytoene desaturase: crtN (SATW20_26830).
4) 4,4'-Diaponeurosporene <=> 4,4'-Diaponeurosporen-4-al. 4,4'-Diaponeurosporene + 2 Reduced acceptor + 2 Oxygen <=> 4,4'-Diaponeurosporen-4-al + 2 Acceptor + 3 H2O (R09727, EC 1.14.99.44). Catalysed by diapolycopene oxygenase: SATW20_26860.
5) 4,4'-Diaponeurosporen-4-al <=> 4,4'-Diaponeurosporenic acid. 4,4'-Diaponeurosporen-4-al + Reduced acceptor + Oxygen <=> 4,4'-Diaponeurosporenic acid + Acceptor + H2O (R09728, EC 1.2.99.-). Catalysed by 4,4'-diapolycopenoate synthase / 4,4'-diaponeurosporenal dehydrogenase: SATW20_19150; diapolycopene oxygenase: SATW20_26860.
6) 4,4'-Diaponeurosporenic acid <=> Glucosyl-4,4'-diaponeurosporenoate (R07655, EC 2.4.1.-). Catalysed by 4,4'-diaponeurosporenoate glycosyltransferase: SATW20_26850.
7) Glucosyl-4,4'-diaponeurosporenoate <=> Staphyloxanthin (R07656, EC 2.3.1.-). Catalysed by glycosyl-4,4'-diaponeurosporenoate acyltransferase: SATW20_26870.

[Reaction sequence 25]
1) IMP <=> N6-(1,2-Dicarboxyethyl)-AMP. GTP + IMP + L-Aspartate <=> GDP + Orthophosphate + N6-(1,2-Dicarboxyethyl)-AMP (R01135, EC 6.3.4.4). Catalysed by adenylosuccinate synthase: purA (SATW20_00170).
2) N6-(1,2-Dicarboxyethyl)-AMP <=> AMP. N6-(1,2-Dicarboxyethyl)-AMP <=> Fumarate + AMP (R01083, EC 4.3.2.2). Catalysed by adenylosuccinate lyase: purB.
3) AMP <=> ADP. ATP + AMP <=> 2 ADP (R00127, EC 2.7.4.3). Catalysed by adenylate kinase: adk (SATW20_23630).
4) ADP <=> ATP. ATP + NDP <=> ADP + Nucleoside triphosphate (R00331, EC 2.7.4.6). Catalysed by nucleoside-diphosphate kinase: ndk.

[Reaction sequence 26]
1) Tetrahydrofolate <=> 5,10-Methylenetetrahydrofolate. 5,10-Methylenetetrahydrofolate + Glycine + H2O <=> Tetrahydrofolate + L-Serine (R00945, EC 2.1.2.1). Catalysed by glycine hydroxymethyltransferase: glyA (SATW20_22510).
2) 5,10-Methylenetetrahydrofolate <=> 5,10-Methenyltetrahydrofolate. 5,10-Methylenetetrahydrofolate + NADP+ <=> 5,10-Methenyltetrahydrofolate + NADPH (R01220, EC 1.5.1.5). Catalysed by methylenetetrahydrofolate dehydrogenase (NADP+) / methenyltetrahydrofolate cyclohydrolase: folD (SATW20_10590).
3) 5,10-Methenyltetrahydrofolate <=> 10-Formyltetrahydrofolate. 5,10-Methenyltetrahydrofolate + H2O <=> 10-Formyltetrahydrofolate + H+ (R01655, EC 3.5.4.9). Catalysed by methylenetetrahydrofolate dehydrogenase (NADP+) / methenyltetrahydrofolate cyclohydrolase: folD.
4) 10-Formyltetrahydrofolate <=> Tetrahydrofolate. Tetrahydrofolate + Formate + ATP <=> ADP + Orthophosphate + 10-Formyltetrahydrofolate (R00943, EC 6.3.4.3). Catalysed by formate--tetrahydrofolate ligase: fhs (SATW20_17220).

[Reaction sequence 27]
1) D-Ribulose 5-phosphate + Formaldehyde <=> D-arabino-Hex-3-ulose 6-phosphate (R05338, EC 4.1.2.43). Catalysed by 3-hexulose-6-phosphate synthase: SATW20_06400.
2) D-arabino-Hex-3-ulose 6-phosphate <=> D-Fructose 6-phosphate (R05339, EC 5.3.1.27). Catalysed by 6-phospho-3-hexuloisomerase: SATW20_06410.
3) D-Fructose 6-phosphate <=> D-Fructose 1,6-bisphosphate. Reaction R00756 (pfkA), as in step 3 of reaction sequence 6.
4) D-Fructose 1,6-bisphosphate <=> D-Glyceraldehyde 3-phosphate. Reaction R01068 (fda, SATW20_22630), as in step 4 of reaction sequence 6.

[Reaction sequence 28 (genes listed for only part of it)]
1) L-Histidine <=> Urocanate. L-Histidine <=> Urocanate + Ammonia (R01168, EC 4.3.1.3). Catalysed by histidine ammonia-lyase: hutH (SATW20_00080).
2) Urocanate <=> 4-Imidazolone-5-propanoate. 4-Imidazolone-5-propanoate <=> Urocanate + H2O (R02914, EC 4.2.1.49). Catalysed by urocanate hydratase: hutU (SATW20_24630).
3) 4-Imidazolone-5-propanoate <=> N-Formimino-L-glutamate. 4-Imidazolone-5-propanoate + H2O <=> N-Formimino-L-glutamate (R02288, EC 3.5.2.7). Catalysed by imidazolonepropionase: hutI (SATW20_24620).
4) N-Formimino-L-glutamate <=> N-Formyl-L-glutamate. Reaction R02286. No gene is listed for this step.
5) N-Formyl-L-glutamate <=> L-Glutamate. Reaction R00525. No gene is listed for this step.
  Alternative to steps 4-5: N-Formimino-L-glutamate <=> L-Glutamate. N-Formimino-L-glutamate + H2O <=> L-Glutamate + Formamide (R02285, EC 3.5.3.8). Catalysed by formiminoglutamase: SATW20_24660.

[Reaction sequence 29]
1) Glycine + Lipoylprotein <=> [Protein]-S8-aminomethyldihydrolipoyllysine + CO2 (R03425, EC 1.4.4.2). Catalysed by glycine cleavage system P protein (glycine dehydrogenase) subunit 1: SATW20_15320; glycine cleavage system P protein (glycine dehydrogenase) subunit 2: SATW20_15310.
2) [Protein]-S8-aminomethyldihydrolipoyllysine + Tetrahydrofolate <=> Dihydrolipoylprotein + 5,10-Methylenetetrahydrofolate + Ammonia (R04125, EC 2.1.2.10). Catalysed by glycine cleavage system T protein (aminomethyltransferase): gcvT (SATW20_15330).
3) Dihydrolipoylprotein <=> Lipoylprotein. Dihydrolipoylprotein + NAD+ <=> Lipoylprotein + NADH + H+ (R03815, EC 1.8.1.4). Catalysed by dihydrolipoyl dehydrogenase: pdhD, bfmBC.
4) From the substrate of step 2: Glycine + Tetrahydrofolate <=> Ammonia + 5,10-Methylenetetrahydrofolate. Glycine + Tetrahydrofolate + NAD+ <=> 5,10-Methylenetetrahydrofolate + Ammonia + CO2 + NADH + H+ (R01221, EC 1.4.1.27). Catalysed by glycine cleavage system P protein (glycine dehydrogenase) subunit 1: SATW20_15320; glycine cleavage system P protein (glycine dehydrogenase) subunit 2: SATW20_15310; dihydrolipoyl dehydrogenase: pdhD, bfmBC; glycine cleavage system T protein (aminomethyltransferase): gcvT; glycine cleavage system H protein: gcvH (SATW20_08820).

[Reaction sequence 30]
1) 3-Methyl-2-oxobutanoic acid + Acetyl-CoA <=> alpha-Isopropylmalate. alpha-Isopropylmalate + CoA <=> Acetyl-CoA + 3-Methyl-2-oxobutanoic acid + H2O (R01213, EC 2.3.3.13). Catalysed by 2-isopropylmalate synthase: SATW20_09760, leuA (SATW20_21970).
2) alpha-Isopropylmalate => (2R,3S)-3-Isopropylmalate. alpha-Isopropylmalate <=> 2-Isopropylmaleate + H2O (R03968, EC 4.2.1.33). Catalysed by 3-isopropylmalate/(R)-2-methylmalate dehydratase large subunit: leuC (SATW20_21990); 3-isopropylmalate/(R)-2-methylmalate dehydratase small subunit: leuD (SATW20_22000). Then: (2R,3S)-3-Isopropylmalate <=> 2-Isopropylmaleate + H2O (R04001, EC 4.2.1.33). Catalysed by 3-isopropylmalate/(R)-2-methylmalate dehydratase large subunit: leuC; 3-isopropylmalate/(R)-2-methylmalate dehydratase small subunit: leuD.
3) (2R,3S)-3-Isopropylmalate <=> 4-Methyl-2-oxopentanoate. (2R,3S)-3-Isopropylmalate + NAD+ <=> (2S)-2-Isopropyl-3-oxosuccinate + NADH + H+ (R04426, EC 1.1.1.85). Catalysed by 3-isopropylmalate dehydrogenase: leuB (SATW20_21980). Then: 4-Methyl-2-oxopentanoate + CO2 <=> (2S)-2-Isopropyl-3-oxosuccinate (R01652). Non-enzymatic.

[Reaction sequence 31 (genes listed for only part of it)]
1) Acetyl-CoA <=> Malonyl-CoA. ATP + Acetyl-CoA + HCO3- <=> ADP + Orthophosphate + Malonyl-CoA (R00742, EC 6.4.1.2). Catalysed by acetyl-CoA carboxylase, biotin carboxylase subunit: accC (SATW20_15230), SATW20_16010; acetyl-CoA carboxylase carboxyl transferase subunit alpha: accA (SATW20_16910); acetyl-CoA carboxylase carboxyl transferase subunit beta: accD (SATW20_16920); acetyl-CoA carboxylase biotin carboxyl carrier protein: accB (SATW20_15240), SATW20_16020.
2) Malonyl-CoA <=> Malonyl-[acyl-carrier protein]. Malonyl-CoA + Acyl-carrier protein <=> CoA + Malonyl-[acyl-carrier protein] (R01626, EC 2.3.1.39). Catalysed by [acyl-carrier-protein] S-malonyltransferase: fabD (SATW20_12240).
3) From the substrate of step 1: Acetyl-CoA <=> Acetyl-[acyl-carrier protein]. Reaction R01624. No gene is listed for this step.
4) Acetyl-[acyl-carrier protein] + Malonyl-[acyl-carrier protein] <=> Acetoacetyl-[acp]. Reaction R04355 (fabF), as in step 1 of reaction sequence 1.
  Alternative to steps 3-4: Acetyl-CoA + Malonyl-[acyl-carrier protein] <=> Acetoacetyl-[acp]. Acetyl-CoA + Malonyl-[acyl-carrier protein] <=> Acetoacetyl-[acp] + CoA + CO2 (R10707, EC 2.3.1.180). Catalysed by 3-oxoacyl-[acyl-carrier-protein] synthase III: fabH (SATW20_09820).

[Reaction sequence 32]
1) UDP-N-acetyl-alpha-D-glucosamine <=> UDP-2-acetamido-2,6-dideoxy-beta-L-arabino-hexos-4-ulose. UDP-N-acetyl-alpha-D-glucosamine <=> UDP-2-acetamido-2,6-dideoxy-beta-L-arabino-hexos-4-ulose + H2O (R09697, EC 4.2.1.115). Catalysed by UDP-N-acetylglucosamine 4,6-dehydratase: capE (SATW20_01640).
2) UDP-2-acetamido-2,6-dideoxy-beta-L-arabino-hexos-4-ulose <=> UDP-2-acetamido-2,6-dideoxy-beta-L-lyxo-4-hexulose (R12553, EC 1.1.1.367). Catalysed by UDP-2-acetamido-2,6-beta-L-arabino-hexul-4-ose reductase: capF (SATW20_01650).
3) UDP-2-acetamido-2,6-dideoxy-beta-L-lyxo-4-hexulose <=> UDP-2-acetamido-2,6-dideoxy-beta-L-talose. UDP-2-acetamido-2,6-dideoxy-beta-L-lyxo-4-hexulose + NADPH + H+ <=> UDP-2-acetamido-2,6-dideoxy-beta-L-talose + NADP+ (R12552, EC 1.1.1.367). Catalysed by UDP-2-acetamido-2,6-beta-L-arabino-hexul-4-ose reductase: capF.
4) UDP-2-acetamido-2,6-dideoxy-beta-L-talose <=> UDP-N-acetyl-beta-L-fucosamine (R10676, EC 5.1.3.28). Catalysed by UDP-N-acetyl-L-fucosamine synthase: capG (SATW20_01660).

[Reaction sequence 33]
1) L-Ornithine <=> L-Glutamate 5-semialdehyde. L-Ornithine + 2-Oxoglutarate <=> L-Glutamate 5-semialdehyde + L-Glutamate (R00667, EC 2.6.1.13). Catalysed by ornithine--oxo-acid transaminase: SATW20_01950, rocD (SATW20_09570).
2) L-Glutamate 5-semialdehyde <=> (S)-1-Pyrroline-5-carboxylate. L-Glutamate 5-semialdehyde <=> (S)-1-Pyrroline-5-carboxylate + H2O (R03314). Non-enzymatic.
3) (S)-1-Pyrroline-5-carboxylate <=> L-Proline. L-Proline + NAD+ <=> (S)-1-Pyrroline-5-carboxylate + NADH + H+ (R01248, EC 1.5.1.2). Catalysed by pyrroline-5-carboxylate reductase: SATW20_15010. Alternatively: L-Proline + NADP+ <=> (S)-1-Pyrroline-5-carboxylate + NADPH + H+ (R01251, EC 1.5.1.2). Catalysed by pyrroline-5-carboxylate reductase: SATW20_15010.
4) L-Proline <=> (S)-1-Pyrroline-5-carboxylate. L-Proline + Quinone <=> (S)-1-Pyrroline-5-carboxylate + Hydroquinone (R01253, EC 1.5.5.2). Catalysed by proline dehydrogenase: SATW20_17570.

[Reaction sequence 34]
1) 5-(2-Hydroxyethyl)-4-methylthiazole <=> 4-Methyl-5-(2-phosphooxyethyl)thiazole. ATP + 5-(2-Hydroxyethyl)-4-methylthiazole <=> ADP + 4-Methyl-5-(2-phosphooxyethyl)thiazole (R04448, EC 2.7.1.50). Catalysed by hydroxyethylthiazole kinase: thiM (SATW20_22310).
2) New starting compound: 4-Amino-5-hydroxymethyl-2-methylpyrimidine <=> 4-Amino-2-methyl-5-(phosphooxymethyl)pyrimidine. ATP + 4-Amino-5-hydroxymethyl-2-methylpyrimidine <=> ADP + 4-Amino-2-methyl-5-(phosphooxymethyl)pyrimidine (R03471, EC 2.7.1.49). Catalysed by hydroxymethylpyrimidine/phosphomethylpyrimidine kinase: thiD (SATW20_22320).

Name of this pathway: Metabolic pathways - Staphylococcus aureus subsp. aureus TW20 (MRSA)
KEGG pathway suw01100
